# Ascorbate and aldarate metabolism - Polaribacter sp. BM10
KEGG pathway pola00053
Organism: Polaribacter sp. BM10 (Prokaryotes > Bacteria > Bacteroidota > Polaribacter)
Genes are placed on KEGG's reference pathway by orthology. The organism may not use every step.
Class: Metabolism > Carbohydrate metabolism

Reactions
UDP-glucose => UDP-glucuronate. UDP-glucose + H2O + 2 NAD+ <=> UDP-glucuronate + 2 NADH + 2 H+ (R00286, EC 1.1.1.22). Catalysed by UDPglucose 6-dehydrogenase: BXQ17_13910.
2,5-Dioxopentanoate <=> 2-Oxoglutarate. 2,5-Dioxopentanoate + NADP+ + H2O <=> 2-Oxoglutarate + NADPH + H+ (R00264, EC 1.2.1.26). Catalysed by 2,5-dioxopentanoate dehydrogenase: BXQ17_12220.
